One subsystem of 120959.22 (emmamglass/ProbioticsAndWomensHealth), a genome-scale metabolic model of Mycobacterium kubicae: 8 reactions and 6 genes.
The model file names no subsystems; reactions are grouped by the subsystem or pathway that their identifiers have in BiGG, VMH, KEGG or MetaCyc, so a group may be only a fragment of its pathway.
The model names genes by KEGG entries, such as pei:H9L10_12905. These are probably homologs, not this organism's own genes.

- Lycopene → gamma-Carotene in the cytosol. Lycopene Beta-Cyclase (EC 5.5.1.19), encoded by pei:H9L10_12905.
- gamma-Carotene → Chlorobactene + 4 H+ in the cytosol. rxn07372, encoded by hoh:Hoch_2162 or mit:OCO_37120.
- beta-Carotene → beta-Isorenieratene + 4 H+ in the cytosol. rxn07647, encoded by hoh:Hoch_2162 or mit:OCO_37120.
- beta-Isorenieratene → 4 H+ + Isorenieratene in the cytosol. rxn07648, encoded by hoh:Hoch_2162 or mit:OCO_37120.
- 2 Geranylgeranyl diphosphate → PPi + H+ + Prephytoene diphosphate in the cytosol. Prephytoene-Diphosphate Synthase (EC 2.5.1.32, 2.5.1.99), encoded by mit:OCO_37080 or noo:FE634_21990.
- Prephytoene diphosphate ⇌ 15-cis-Phytoene + PPi + H+ in the cytosol. Prephytoene-Diphosphate Synthase (EC 2.5.1.32), encoded by mit:OCO_37080 or noo:FE634_21990.
- Prephytoene diphosphate ⇌ Phytoene + PPi + H+ in the cytosol. PSase (EC 2.5.1.32), encoded by mit:OCO_37080 or noo:FE634_21990.
- Zeaxanthin + 2 UDP-glucose ⇌ Zeaxanthin diglucoside + 2 UDP in the cytosol. Zeaxanthin Glucosyltransferase (EC 2.4.1.276), encoded by cyn:Cyan7425_4929.

Genes: pei:H9L10_12905, hoh:Hoch_2162, mit:OCO_37120, mit:OCO_37080, noo:FE634_21990, cyn:Cyan7425_4929

Subsystem: Carotenoid biosynthesis